Biosynthesis of secondary metabolites - Stygiolobus azoricus (part 2 of 2)
KEGG pathway sazo01110
Organism: Stygiolobus azoricus (Prokaryotes > Archaea > Thermoproteota > Stygiolobus)
Projected from a reference pathway through KEGG orthologs, so not all of it need apply to this organism.

Further reactions
* D-Mannose 1-phosphate <=> GDP-mannose. GTP + D-Mannose 1-phosphate <=> Diphosphate + GDP-mannose (R00885, EC 2.7.7.13). Catalysed by mannose-1-phosphate guanylyltransferase: D1868_08295.
* Indoleglycerol phosphate <=> Indole. Indoleglycerol phosphate <=> Indole + D-Glyceraldehyde 3-phosphate (R02340, EC 4.2.1.20). Catalysed by tryptophan synthase alpha chain: D1868_04570; tryptophan synthase beta chain: D1868_04565.
* L-Methionine <=> S-Adenosyl-L-methionine. Orthophosphate + Diphosphate + S-Adenosyl-L-methionine <=> ATP + L-Methionine + H2O (R00177, EC 2.5.1.6). Catalysed by S-adenosylmethionine synthetase: D1868_00950.
* L-Aspartate 4-semialdehyde <=> (2S,4S)-4-Hydroxy-2,3,4,5-tetrahydrodipicolinate. L-Aspartate 4-semialdehyde + Pyruvate <=> (2S,4S)-4-Hydroxy-2,3,4,5-tetrahydrodipicolinate + H2O (R10147, EC 4.3.3.7). Catalysed by 4-hydroxy-tetrahydrodipicolinate synthase: D1868_00560.
* 3-Methyl-2-oxobutanoic acid <=> 2-Dehydropantoate. 5,10-Methylenetetrahydrofolate + 3-Methyl-2-oxobutanoic acid + H2O <=> Tetrahydrofolate + 2-Dehydropantoate (R01226, EC 2.1.2.11). Catalysed by 3-methyl-2-oxobutanoate hydroxymethyltransferase: panB (D1868_07830).
* L-Arogenate <=> L-Phenylalanine. L-Arogenate <=> L-Phenylalanine + H2O + CO2 (R00691, EC 4.2.1.51). Catalysed by prephenate dehydratase: D1868_01805.
* Acetyl-CoA <=> Malonyl-CoA. ATP + Acetyl-CoA + HCO3- <=> ADP + Orthophosphate + Malonyl-CoA (R00742, EC 6.4.1.2). Catalysed by acetyl-CoA/propionyl-CoA carboxylase: D1868_01170; acetyl-CoA/propionyl-CoA carboxylase: D1868_01180; biotin carboxyl carrier protein: D1868_01175.
* Acetate <=> Acetyl-CoA. ATP + Acetate + CoA <=> AMP + Diphosphate + Acetyl-CoA (R00235, EC 6.2.1.1). Catalysed by acetyl-CoA synthetase: acs (D1868_04420), D1868_07065, D1868_07580, D1868_09255.
* Malonyl-CoA <=> Dodecanoyl-[acyl-carrier protein]. Malonyl-CoA + Acetyl-CoA <=> Dodecanoyl-[acyl-carrier protein] (R11671). Catalysed by 3-oxoacyl-[acyl-carrier protein] reductase: D1868_00715, D1868_03555, D1868_04285.
* L-Aspartate <=> Oxaloacetate. L-Aspartate + 2-Oxoglutarate <=> Oxaloacetate + L-Glutamate (R00355, EC 2.6.1.1). Catalysed by aspartate aminotransferase: D1868_04600.
* Glycerone phosphate <=> sn-Glycerol 1-phosphate. sn-Glycerol 1-phosphate + NAD+ <=> Glycerone phosphate + NADH + H+ (R05679, EC 1.1.1.261). Catalysed by glycerol-1-phosphate dehydrogenase [NAD(P)+]: D1868_01085.
* sn-Glycerol 1-phosphate <=> 3-(O-Geranylgeranyl)-sn-glycerol 1-phosphate. Geranylgeranyl diphosphate + sn-Glycerol 1-phosphate <=> Diphosphate + 3-(O-Geranylgeranyl)-sn-glycerol 1-phosphate (R04158, EC 2.5.1.41). Catalysed by phosphoglycerol geranylgeranyltransferase: D1868_01885.
* 3-(O-Geranylgeranyl)-sn-glycerol 1-phosphate <=> 2,3-Bis-(O-geranylgeranyl)-sn-glycerol 1-phosphate. Geranylgeranyl diphosphate + 3-(O-Geranylgeranyl)-sn-glycerol 1-phosphate <=> Diphosphate + 2,3-Bis-(O-geranylgeranyl)-sn-glycerol 1-phosphate (R04520, EC 2.5.1.42). Catalysed by geranylgeranylglycerol-phosphate geranylgeranyltransferase: D1868_05200.
* 2,3-Bis-(O-geranylgeranyl)-sn-glycerol 1-phosphate <=> CDP-2,3-bis-(O-geranylgeranyl)-sn-glycerol. CTP + 2,3-Bis-(O-geranylgeranyl)-sn-glycerol 1-phosphate <=> Diphosphate + CDP-2,3-bis-(O-geranylgeranyl)-sn-glycerol (R08966, EC 2.7.7.67). Catalysed by CDP-2,3-bis-(O-geranylgeranyl)-sn-glycerol synthase: D1868_01445.
* 2,3-Bis-(O-geranylgeranyl)-sn-glycerol 1-phosphate <=> 2,3-Bis-(O-phytanyl)-sn-glycerol 1-phosphate. 2,3-Bis-(O-phytanyl)-sn-glycerol 1-phosphate + 8 NAD+ <=> 2,3-Bis-(O-geranylgeranyl)-sn-glycerol 1-phosphate + 8 NADH + 8 H+ (R10325, EC 1.3.1.101). Catalysed by digeranylgeranylglycerophospholipid reductase: D1868_10400.
* 2,3-Bis-(O-geranylgeranyl)-sn-glycerol 1-phosphate <=> 2,3-Bis-(O-phytanyl)-sn-glycerol 1-phosphate. 2,3-Bis-(O-phytanyl)-sn-glycerol 1-phosphate + 8 NADP+ <=> 2,3-Bis-(O-geranylgeranyl)-sn-glycerol 1-phosphate + 8 NADPH + 8 H+ (R10326, EC 1.3.1.101). Catalysed by digeranylgeranylglycerophospholipid reductase: D1868_10400.
* 2,3-Bis-(O-geranylgeranyl)-sn-glycerol 1-phosphate <=> 2,3-Bis-(O-phytanyl)-sn-glycerol 1-phosphate. 2,3-Bis-(O-phytanyl)-sn-glycerol 1-phosphate + Acceptor <=> 2,3-Bis-(O-geranylgeranyl)-sn-glycerol 1-phosphate + Reduced acceptor (R10331, EC 1.3.7.11). Catalysed by digeranylgeranylglycerophospholipid reductase: D1868_10400.
* Glycerone phosphate <=> sn-Glycerol 1-phosphate. sn-Glycerol 1-phosphate + NADP+ <=> Glycerone phosphate + NADPH + H+ (R05680, EC 1.1.1.261). Catalysed by glycerol-1-phosphate dehydrogenase [NAD(P)+]: D1868_01085.
* Pyruvate <=> Phosphoenolpyruvate. ATP + Pyruvate + H2O <=> AMP + Phosphoenolpyruvate + Orthophosphate (R00199, EC 2.7.9.2). Catalysed by pyruvate, water dikinase: ppsA (D1868_04545).
* Pyruvate <=> Phosphoenolpyruvate. ATP + Pyruvate <=> ADP + Phosphoenolpyruvate (R00200, EC 2.7.1.40). Catalysed by pyruvate kinase: pyk (D1868_05630).
* Pyruvate <=> Acetyl-CoA. Pyruvate + CoA + NAD+ <=> Acetyl-CoA + CO2 + NADH + H+ (R00209, EC 1.2.1.104). Catalysed by dihydrolipoyl dehydrogenase: D1868_04040, D1868_05395, D1868_09990, D1868_10080.
* Pyruvate <=> Acetyl-CoA. 2 Reduced ferredoxin + Acetyl-CoA + CO2 + 2 H+ <=> 2 Oxidized ferredoxin + Pyruvate + CoA (R01196, EC 1.2.7.1, 1.2.7.11). Catalysed by pyruvate ferredoxin oxidoreductase alpha subunit: D1868_06300, D1868_06520; pyruvate ferredoxin oxidoreductase beta subunit: D1868_06295, D1868_06525; pyruvate ferredoxin oxidoreductase delta subunit: D1868_06305, D1868_06515; pyruvate ferredoxin oxidoreductase gamma subunit: D1868_06310, D1868_06510; 2-oxoglutarate/2-oxoacid ferredoxin oxidoreductase subunit alpha: D1868_00575; 2-oxoglutarate/2-oxoacid ferredoxin oxidoreductase subunit beta: D1868_00580, D1868_08365.
* 4-Coumarate <=> 4-Hydroxystyrene. 4-Coumarate <=> 4-Hydroxystyrene + CO2 (R02952, EC 4.1.1.102). Catalysed by flavin prenyltransferase: D1868_02635.
* L-Tyrosine <=> 3-(4-Hydroxyphenyl)pyruvate. L-Tyrosine + 2-Oxoglutarate <=> 3-(4-Hydroxyphenyl)pyruvate + L-Glutamate (R00734, EC 2.6.1.1, 2.6.1.9). Catalysed by aspartate aminotransferase: D1868_04600; histidinol-phosphate aminotransferase: D1868_02750, hisC.
* Geranylgeranyl diphosphate <=> all-trans-Hexaprenyl diphosphate. Geranylgeranyl diphosphate + 2 Isopentenyl diphosphate <=> all-trans-Hexaprenyl diphosphate + 2 Diphosphate (R09246, EC 2.5.1.82). Catalysed by hexaprenyl diphosphate synthase: D1868_10440.
* 2-Oxoglutarate <=> Succinyl-CoA. 2 Reduced ferredoxin + Succinyl-CoA + CO2 + 2 H+ <=> 2 Oxidized ferredoxin + 2-Oxoglutarate + CoA (R01197, EC 1.2.7.11, 1.2.7.3). Catalysed by 2-oxoglutarate/2-oxoacid ferredoxin oxidoreductase subunit alpha: D1868_00575; 2-oxoglutarate/2-oxoacid ferredoxin oxidoreductase subunit beta: D1868_00580, D1868_08365.
* 2-Oxoglutarate <=> Succinyl-CoA. 2-Oxoglutarate + CoA + NAD+ <=> Succinyl-CoA + CO2 + NADH + H+ (R08549, EC 1.2.1.105). Catalysed by dihydrolipoyl dehydrogenase: D1868_04040, D1868_05395, D1868_09990, D1868_10080.
* Heme <=> Heme O. Heme + H2O + trans,trans-Farnesyl diphosphate <=> Heme O + Diphosphate (R07411, EC 2.5.1.141). Catalysed by heme o synthase: D1868_05555.
* 3-Phospho-D-glycerate <=> 3-Phospho-D-glyceroyl phosphate. ATP + 3-Phospho-D-glycerate <=> ADP + 3-Phospho-D-glyceroyl phosphate (R01512, EC 2.7.2.3). Catalysed by phosphoglycerate kinase: pgk (D1868_04890).
* 3-Phospho-D-glycerate <=> 3-Phosphonooxypyruvate. 3-Phospho-D-glycerate + NAD+ <=> 3-Phosphonooxypyruvate + NADH + H+ (R01513, EC 1.1.1.95). Catalysed by D-3-phosphoglycerate dehydrogenase / 2-oxoglutarate reductase: D1868_04640.
* L-Serine <=> Pyruvate. L-Serine <=> Pyruvate + Ammonia (R00220, EC 4.3.1.19). Catalysed by threonine dehydratase: D1868_01810.
* 2-(2'-Methylthio)ethylmalic acid <=> 3-(2'-Methylthio)ethylmalic acid (R08620, EC 4.2.1.170). Catalysed by 3-isopropylmalate/(R)-2-methylmalate dehydratase large subunit: D1868_01140.
* L-Homocysteine <=> L-Methionine. 5-Methyltetrahydropteroyltri-L-glutamate + L-Homocysteine <=> Tetrahydropteroyltri-L-glutamate + L-Methionine (R04405, EC 2.1.1.14). Catalysed by 5-methyltetrahydropteroyltriglutamate--homocysteine methyltransferase: D1868_02490, D1868_02495.
* D-Glycerate <=> 2-Phospho-D-glycerate. D-Glycerate + ATP <=> 2-Phospho-D-glycerate + ADP (R08572, EC 2.7.1.165). Catalysed by glycerate 2-kinase: D1868_09770.
* 2-Phospho-D-glycerate <=> Phosphoenolpyruvate. 2-Phospho-D-glycerate <=> Phosphoenolpyruvate + H2O (R00658, EC 4.2.1.11). Catalysed by enolase 1/2/3: D1868_04795.
* 2-Phospho-D-glycerate <=> 3-Phospho-D-glycerate (R01518, EC 5.4.2.11, 5.4.2.12). Catalysed by 2,3-bisphosphoglycerate-dependent phosphoglycerate mutase: D1868_09360; 2,3-bisphosphoglycerate-independent phosphoglycerate mutase: D1868_02540.
* Ammonia <=> L-Glutamine. L-Glutamine + H2O <=> L-Glutamate + Ammonia (R00256, EC 3.5.1.2, 6.3.5.5). Catalysed by carbamoyl-phosphate synthase large subunit: carB; carbamoyl-phosphate synthase small subunit: carA; phosphoribosylformylglycinamidine synthase subunit PurQ / glutaminase: purQ (D1868_05435).
* L-Proline <=> (S)-1-Pyrroline-5-carboxylate. L-Proline + NAD+ <=> (S)-1-Pyrroline-5-carboxylate + NADH + H+ (R01248, EC 1.5.1.2). Catalysed by pyrroline-5-carboxylate reductase: D1868_01270.
* L-Proline <=> (S)-1-Pyrroline-5-carboxylate. L-Proline + NADP+ <=> (S)-1-Pyrroline-5-carboxylate + NADPH + H+ (R01251, EC 1.5.1.2). Catalysed by pyrroline-5-carboxylate reductase: D1868_01270.
* ADP <=> ATP. ATP + H2O <=> ADP + Orthophosphate (R00086, EC 3.6.1.15). Catalysed by nucleoside-triphosphatase: D1868_09185.
* ADP <=> ATP. ATP + NDP <=> ADP + Nucleoside triphosphate (R00331, EC 2.7.4.6). Catalysed by nucleoside-diphosphate kinase: D1868_01715.
* S-Adenosylmethioninamine + Putrescine <=> Spermidine. S-Adenosylmethioninamine + Putrescine <=> 5'-Methylthioadenosine + Spermidine (R01920, EC 2.5.1.16). Catalysed by spermidine synthase: speE (D1868_01070), D1868_10185.
* 2-Polyprenyl-6-methoxy-1,4-benzoquinone <=> 2-Polyprenyl-3-methyl-6-methoxy-1,4-benzoquinone. 2-Polyprenyl-6-methoxy-1,4-benzoquinone + S-Adenosyl-L-methionine <=> 2-Polyprenyl-3-methyl-6-methoxy-1,4-benzoquinone + S-Adenosyl-L-homocysteine (R08774). Catalysed by demethylmenaquinone methyltransferase / 2-methoxy-6-polyprenyl-1,4-benzoquinol methylase: D1868_07330.
* D-Fructose 1,6-bisphosphate <=> Glycerone phosphate + D-Glyceraldehyde 3-phosphate (R01068, EC 4.1.2.13). Catalysed by fructose 1,6-bisphosphate aldolase/phosphatase: D1868_01925; fructose-bisphosphate aldolase, class I: D1868_08650.
* D-Glyceraldehyde 3-phosphate <=> Glycerone phosphate (R01015, EC 5.3.1.1). Catalysed by triosephosphate isomerase (TIM): tpiA (D1868_09790).
* D-Glyceraldehyde 3-phosphate <=> 3-Phospho-D-glyceroyl phosphate. D-Glyceraldehyde 3-phosphate + Orthophosphate + NAD+ <=> 3-Phospho-D-glyceroyl phosphate + NADH + H+ (R01061, EC 1.2.1.59). Catalysed by glyceraldehyde-3-phosphate dehydrogenase (NAD(P)+) (phosphorylating): D1868_04885.
* D-Glyceraldehyde 3-phosphate <=> 3-Phospho-D-glyceroyl phosphate. D-Glyceraldehyde 3-phosphate + Orthophosphate + NADP+ <=> 3-Phospho-D-glyceroyl phosphate + NADPH + H+ (R01063, EC 1.2.1.59). Catalysed by glyceraldehyde-3-phosphate dehydrogenase (NAD(P)+) (phosphorylating): D1868_04885.
* D-Glyceraldehyde 3-phosphate + D-Fructose 6-phosphate <=> D-Erythrose 4-phosphate + D-Xylulose 5-phosphate. D-Fructose 6-phosphate + D-Glyceraldehyde 3-phosphate <=> D-Erythrose 4-phosphate + D-Xylulose 5-phosphate (R01067, EC 2.2.1.1). Catalysed by transketolase: D1868_08210, D1868_08215.
* D-Glyceraldehyde 3-phosphate + Sedoheptulose 7-phosphate <=> D-Xylulose 5-phosphate + D-Ribose 5-phosphate. Sedoheptulose 7-phosphate + D-Glyceraldehyde 3-phosphate <=> D-Ribose 5-phosphate + D-Xylulose 5-phosphate (R01641, EC 2.2.1.1). Catalysed by transketolase: D1868_08210, D1868_08215.
* D-Ribose 5-phosphate <=> 5-Phospho-alpha-D-ribose 1-diphosphate. ATP + D-Ribose 5-phosphate <=> AMP + 5-Phospho-alpha-D-ribose 1-diphosphate (R01049, EC 2.7.6.1). Catalysed by ribose-phosphate pyrophosphokinase: D1868_00240.
* D-Ribose 5-phosphate <=> D-Ribulose 5-phosphate (R01056, EC 5.3.1.6). Catalysed by ribose 5-phosphate isomerase A: rpiA (D1868_04820).
* D-Fructose 6-phosphate <=> D-Fructose 1,6-bisphosphate. D-Fructose 1,6-bisphosphate + H2O <=> D-Fructose 6-phosphate + Orthophosphate (R00762, EC 3.1.3.11). Catalysed by fructose 1,6-bisphosphate aldolase/phosphatase: D1868_01925.
* L-2-Aminoadipate <=> 2-Oxoadipate. L-2-Aminoadipate + 2-Oxoglutarate <=> 2-Oxoadipate + L-Glutamate (R01939, EC 2.6.1.39). Catalysed by 2-aminoadipate transaminase: D1868_04985.
* 2-Oxoadipate <=> Glutaryl-CoA. 2-Oxoadipate + CoA + NAD+ <=> Glutaryl-CoA + CO2 + NADH + H+ (R01933, EC 1.2.1.-). Catalysed by dihydrolipoyl dehydrogenase: D1868_04040, D1868_05395, D1868_09990, D1868_10080.
* Indole <=> L-Tryptophan. L-Serine + Indole <=> L-Tryptophan + H2O (R00674, EC 4.2.1.20). Catalysed by tryptophan synthase alpha chain: D1868_04570; tryptophan synthase beta chain: D1868_04565.
* S-Adenosyl-L-methionine <=> S-Adenosylmethioninamine. S-Adenosyl-L-methionine + H+ <=> S-Adenosylmethioninamine + CO2 (R00178, EC 4.1.1.50). Catalysed by S-adenosylmethionine decarboxylase: speD (D1868_04850), speD (D1868_05215).
* L-Arginine <=> L-Citrulline. L-Arginine + H2O <=> L-Citrulline + Ammonia (R00552, EC 3.5.3.6). Catalysed by arginine deiminase: D1868_06265, D1868_07765.
* Agmatine <=> Putrescine. Agmatine + H2O <=> Putrescine + Urea (R01157, EC 3.5.3.11). Catalysed by agmatinase: speB (D1868_02670).
* Propanoyl-CoA <=> (S)-Methylmalonyl-CoA. ATP + Propanoyl-CoA + HCO3- <=> ADP + Orthophosphate + (S)-Methylmalonyl-CoA (R01859, EC 6.4.1.3). Catalysed by acetyl-CoA/propionyl-CoA carboxylase: D1868_01170; acetyl-CoA/propionyl-CoA carboxylase: D1868_01180; biotin carboxyl carrier protein: D1868_01175.
* Prephenate <=> 3-(4-Hydroxyphenyl)pyruvate. Prephenate + NAD+ <=> 3-(4-Hydroxyphenyl)pyruvate + CO2 + NADH + H+ (R01728, EC 1.3.1.12). Catalysed by chorismate mutase / prephenate dehydrogenase: D1868_08220.
* Isocitrate <=> Oxalosuccinate. Isocitrate + NADP+ <=> Oxalosuccinate + NADPH + H+ (R01899, EC 1.1.1.42). Catalysed by isocitrate dehydrogenase: D1868_09125.
* Oxalosuccinate <=> 2-Oxoglutarate. Oxalosuccinate <=> 2-Oxoglutarate + CO2 (R00268, EC 1.1.1.42). Catalysed by isocitrate dehydrogenase: D1868_09125.
* (S)-Malate <=> Fumarate. (S)-Malate <=> Fumarate + H2O (R01082, EC 4.2.1.2). Catalysed by fumarate hydratase, class II: D1868_09820.
* D-Glucose 1-phosphate <=> alpha-D-Glucose 6-phosphate (R00959, EC 5.4.2.2). Catalysed by phosphomannomutase / phosphoglucomutase: glmM.
* alpha-D-Glucose 6-phosphate <=> beta-D-Glucose 6-phosphate (R02739, EC 5.3.1.9). Catalysed by glucose/mannose-6-phosphate isomerase: D1868_08090.
* alpha-D-Glucose 6-phosphate <=> beta-D-Fructose 6-phosphate (R02740, EC 5.3.1.9). Catalysed by glucose/mannose-6-phosphate isomerase: D1868_08090.
* alpha-D-Glucose 6-phosphate <=> D-Fructose 6-phosphate (R13199, EC 5.3.1.9). Catalysed by glucose/mannose-6-phosphate isomerase: D1868_08090.
* D-Glucose 1-phosphate <=> D-Glucose 6-phosphate (R08639, EC 5.4.2.2). Catalysed by phosphomannomutase / phosphoglucomutase: glmM.
* D-Glucose <=> D-Glucono-1,5-lactone. D-Glucose + NADP+ <=> D-Glucono-1,5-lactone + NADPH + H+ (R07147, EC 1.1.1.359). Catalysed by aldose 1-dehydrogenase [NAD(P)+]: D1868_03195.
* D-Glucose 6-phosphate <=> D-Fructose 6-phosphate (R00771, EC 5.3.1.9). Catalysed by glucose/mannose-6-phosphate isomerase: D1868_08090.
* D-Glucose 6-phosphate <=> 1D-myo-Inositol 3-phosphate (R07324, EC 5.5.1.4). Catalysed by myo-inositol-1-phosphate synthase: D1868_04555, D1868_08835.
* 1D-myo-Inositol 3-phosphate <=> myo-Inositol. 1D-myo-Inositol 3-phosphate + H2O <=> myo-Inositol + Orthophosphate (R01187, EC 3.1.3.25). Catalysed by myo-inositol-1(or 4)-monophosphatase: D1868_07920.
* Starch <=> Maltose + Dextrin. Starch <=> Dextrin + Maltose (R02112, EC 3.2.1.1). Catalysed by alpha-amylase: D1868_03230.
* Maltodextrin <=> Maltose. Maltodextrin + H2O <=> Maltose (R11262, EC 3.2.1.1). Catalysed by alpha-amylase: D1868_03230.
* alpha,alpha-Trehalose <=> D-Glucose. alpha,alpha-Trehalose + H2O <=> 2 D-Glucose (R00010, EC 3.2.1.28). Catalysed by alpha,alpha-trehalase: D1868_00045.
* O-Succinyl-L-homoserine <=> Succinate + L-Cystathionine. O-Succinyl-L-homoserine + L-Cysteine <=> L-Cystathionine + Succinate (R03260, EC 2.5.1.48). Catalysed by cystathionine gamma-synthase: D1868_10330.
* Succinate <=> Succinyl-CoA. ATP + Succinate + CoA <=> ADP + Orthophosphate + Succinyl-CoA (R00405, EC 6.2.1.5). Catalysed by succinyl-CoA synthetase alpha subunit: sucD (D1868_00180); succinyl-CoA synthetase beta subunit: D1868_00175.
* Succinate <=> Fumarate. Quinone + Succinate <=> Hydroquinone + Fumarate (R02164, EC 1.3.5.1). Catalysed by succinate dehydrogenase flavoprotein subunit: D1868_10380; succinate dehydrogenase iron-sulfur subunit: D1868_07320, D1868_10375; succinate dehydrogenase cytochrome b subunit: D1868_07315, D1868_10370; succinate dehydrogenase subunit D: D1868_10365.
* L-Threonine <=> 2-Oxobutanoate. L-Threonine <=> 2-Oxobutanoate + Ammonia (R00996, EC 4.3.1.19). Catalysed by threonine dehydratase: D1868_01810.
* Aminofructose 6-phosphate <=> Iminoerythrose 4-phosphate. Aminofructose 6-phosphate + D-Ribose 5-phosphate <=> Iminoerythrose 4-phosphate + Sedoheptulose 7-phosphate (R06590, EC 2.2.1.1). Catalysed by transketolase: D1868_08210, D1868_08215.
* AMP <=> ADP. ATP + AMP <=> 2 ADP (R00127, EC 2.7.4.3). Catalysed by adenylate kinase: D1868_02345; adenylate kinase: D1868_02810.
* L-Asparagine <=> L-Aspartate. L-Asparagine + H2O <=> L-Aspartate + Ammonia (R00485, EC 3.5.1.1). Catalysed by L-asparaginase / beta-aspartyl-peptidase: D1868_03695.
* 5-Phosphoribosylamine <=> 5-Phospho-alpha-D-ribose 1-diphosphate. 5-Phosphoribosylamine + Diphosphate + L-Glutamate <=> L-Glutamine + 5-Phospho-alpha-D-ribose 1-diphosphate + H2O (R01072, EC 2.4.2.14). Catalysed by amidophosphoribosyltransferase: purF (D1868_05445), D1868_05450.
* Butanoyl-CoA <=> Crotonoyl-CoA. Butanoyl-CoA + FAD <=> FADH2 + Crotonoyl-CoA (R01175, EC 1.3.8.7). Catalysed by acyl-CoA dehydrogenase: D1868_05820.
* alpha-D-Glucose <=> beta-D-Glucose (R01602, EC 5.1.3.3). Catalysed by aldose 1-epimerase: D1868_03740.
* (S)-2-Methylbutanoyl-CoA <=> 2-Methylbut-2-enoyl-CoA. (S)-2-Methylbutanoyl-CoA + Acceptor <=> 2-Methylbut-2-enoyl-CoA + Reduced acceptor (R03172, EC 1.3.8.7). Catalysed by acyl-CoA dehydrogenase: D1868_05820.
* 5-Phosphoribosylamine <=> 5'-Phosphoribosylglycinamide. ATP + 5-Phosphoribosylamine + Glycine <=> ADP + Orthophosphate + 5'-Phosphoribosylglycinamide (R04144, EC 6.3.4.13). Catalysed by phosphoribosylamine---glycine ligase: D1868_05455.
* 5'-Phosphoribosyl-N-formylglycinamide <=> 2-(Formamido)-N1-(5'-phosphoribosyl)acetamidine. ATP + 5'-Phosphoribosyl-N-formylglycinamide + L-Glutamine + H2O <=> ADP + Orthophosphate + 2-(Formamido)-N1-(5'-phosphoribosyl)acetamidine + L-Glutamate (R04463, EC 6.3.5.3). Catalysed by phosphoribosylformylglycinamidine synthase subunit PurS: D1868_05430; phosphoribosylformylglycinamidine synthase subunit PurQ / glutaminase: purQ; phosphoribosylformylglycinamidine synthase subunit PurL: purL (D1868_05440).
* 2-(Formamido)-N1-(5'-phosphoribosyl)acetamidine <=> Aminoimidazole ribotide. ATP + 2-(Formamido)-N1-(5'-phosphoribosyl)acetamidine <=> ADP + Orthophosphate + Aminoimidazole ribotide (R04208, EC 6.3.3.1). Catalysed by phosphoribosylformylglycinamidine cyclo-ligase: D1868_05460.
* Aminoimidazole ribotide <=> 5-Carboxyamino-1-(5-phospho-D-ribosyl)imidazole. ATP + Aminoimidazole ribotide + HCO3- <=> ADP + Orthophosphate + 5-Carboxyamino-1-(5-phospho-D-ribosyl)imidazole (R07404, EC 6.3.4.18). Catalysed by 5-(carboxyamino)imidazole ribonucleotide synthase: D1868_03285.
* 5-Carboxyamino-1-(5-phospho-D-ribosyl)imidazole <=> 1-(5-Phospho-D-ribosyl)-5-amino-4-imidazolecarboxylate (R07405, EC 5.4.99.18). Catalysed by 5-(carboxyamino)imidazole ribonucleotide mutase: purE (D1868_03290).
* 1-(5-Phospho-D-ribosyl)-5-amino-4-imidazolecarboxylate <=> 1-(5'-Phosphoribosyl)-5-amino-4-(N-succinocarboxamide)-imidazole. ATP + 1-(5-Phospho-D-ribosyl)-5-amino-4-imidazolecarboxylate + L-Aspartate <=> ADP + Orthophosphate + 1-(5'-Phosphoribosyl)-5-amino-4-(N-succinocarboxamide)-imidazole (R04591, EC 6.3.2.6). Catalysed by phosphoribosylaminoimidazole-succinocarboxamide synthase: D1868_05425.
* 1-(5'-Phosphoribosyl)-5-amino-4-(N-succinocarboxamide)-imidazole <=> 1-(5'-Phosphoribosyl)-5-amino-4-imidazolecarboxamide. 1-(5'-Phosphoribosyl)-5-amino-4-(N-succinocarboxamide)-imidazole <=> Fumarate + 1-(5'-Phosphoribosyl)-5-amino-4-imidazolecarboxamide (R04559, EC 4.3.2.2). Catalysed by adenylosuccinate lyase: D1868_01775.
* 1-(5'-Phosphoribosyl)-5-amino-4-imidazolecarboxamide <=> 1-(5'-Phosphoribosyl)-5-formamido-4-imidazolecarboxamide. Formate + ATP + 1-(5'-Phosphoribosyl)-5-amino-4-imidazolecarboxamide <=> ADP + Orthophosphate + 1-(5'-Phosphoribosyl)-5-formamido-4-imidazolecarboxamide (R06975, EC 6.3.4.23). Catalysed by 5-formaminoimidazole-4-carboxamide-1-(beta)-D-ribofuranosyl 5'-monophosphate synthetase: D1868_01780, D1868_01785.
* 5'-Phosphoribosylglycinamide <=> 5'-Phosphoribosyl-N-formylglycinamide. Formate + ATP + 5'-Phosphoribosylglycinamide <=> ADP + Orthophosphate + 5'-Phosphoribosyl-N-formylglycinamide (R06974, EC 6.3.1.21). Catalysed by phosphoribosylglycinamide formyltransferase 2: purT (D1868_08405).
* 2-Octaprenyl-6-methoxy-1,4-benzoquinone <=> 2-Octaprenyl-3-methyl-6-methoxy-1,4-benzoquinone. 2-Octaprenyl-6-methoxy-1,4-benzoquinone + S-Adenosyl-L-methionine <=> 2-Octaprenyl-3-methyl-6-methoxy-1,4-benzoquinone + S-Adenosyl-L-homocysteine (R04990). Catalysed by demethylmenaquinone methyltransferase / 2-methoxy-6-polyprenyl-1,4-benzoquinol methylase: D1868_07330.
* Sucrose <=> D-Fructose. Sucrose + H2O <=> D-Fructose + D-Glucose (R00801, EC 3.2.1.20). Catalysed by alpha-glucosidase: D1868_07445.
* Links UDP-glucose and UDP-6-sulfoquinovose. UDP-glucose + Sulfite <=> UDP-6-sulfoquinovose + H2O (R05775, EC 3.13.1.1). Catalysed by UDP-sulfoquinovose synthase: D1868_08635.
* Enzyme N6-(dihydrolipoyl)lysine + NAD+ <=> Enzyme N6-(lipoyl)lysine + NADH + H+ (R07618, EC 1.8.1.4). Catalysed by dihydrolipoyl dehydrogenase: D1868_04040, D1868_05395, D1868_09990, D1868_10080.

Other genes on the map
* D1868_01590: [LysW]-aminoadipate/[LysW]-glutamate kinase [K05828; EC 2.7.2.17, 2.7.2.19]
* D1868_01595: N-acetyl-gamma-glutamyl-phosphate reductase [K05829; EC 1.2.1.103, 1.2.1.106]
* D1868_01570: acetylornithine/succinylornithine family transaminase [K05830; EC 2.6.1.118, 2.6.1.124]

Modules complete in this genome
* Shikimate pathway, phosphoenolpyruvate + erythrose-4P => chorismate (M00022)
* Tryptophan biosynthesis, chorismate => tryptophan (M00023)
* C10-C20 isoprenoid biosynthesis, bacteria (M00364)
* C10-C20 isoprenoid biosynthesis, archaea (M00365)
* Threonine biosynthesis, aspartate => homoserine => threonine (M00018)
* C5 isoprenoid biosynthesis, mevalonate pathway (M00095)
* Leucine biosynthesis, 2-oxoisovalerate => 2-oxoisocaproate (M00432)
* dTDP-L-Rha biosynthesis, Glc-1P => dTDP-L-Rha (M00793)
